A KEGG organism pathway
Organism: Simiaoa sunii (Prokaryotes > Bacteria > Clostridia > Simiaoa) (part 2 of 2)
Derived from the reference map by orthology, which does not show that the pathway is active here.

Further reactions:
L-Aspartate <=> Oxaloacetate. L-Aspartate + 2-Oxoglutarate <=> Oxaloacetate + L-Glutamate (R00355, EC 2.6.1.1). Catalysed by aspartate aminotransferase: H9Q77_01275.
Oxaloacetate <=> Phosphoenolpyruvate. ATP + Oxaloacetate <=> ADP + Phosphoenolpyruvate + CO2 (R00341, EC 4.1.1.49). Catalysed by phosphoenolpyruvate carboxykinase (ATP): pckA (H9Q77_07515).
Glycerone phosphate <=> sn-Glycerol 1-phosphate. sn-Glycerol 1-phosphate + NAD+ <=> Glycerone phosphate + NADH + H+ (R05679, EC 1.1.1.261). Catalysed by glycerol-1-phosphate dehydrogenase [NAD(P)+]: H9Q77_11230.
Glycerone phosphate <=> sn-Glycerol 1-phosphate. sn-Glycerol 1-phosphate + NADP+ <=> Glycerone phosphate + NADPH + H+ (R05680, EC 1.1.1.261). Catalysed by glycerol-1-phosphate dehydrogenase [NAD(P)+]: H9Q77_11230.
Pyruvate <=> Phosphoenolpyruvate. ATP + Pyruvate <=> ADP + Phosphoenolpyruvate (R00200, EC 2.7.1.40). Catalysed by pyruvate kinase: pyk (H9Q77_00895).
L-Tyrosine <=> 3-(4-Hydroxyphenyl)pyruvate. L-Tyrosine + 2-Oxoglutarate <=> 3-(4-Hydroxyphenyl)pyruvate + L-Glutamate (R00734, EC 2.6.1.1, 2.6.1.9). Catalysed by histidinol-phosphate aminotransferase: H9Q77_13020; aspartate aminotransferase: H9Q77_01275.
Dimethylallyl diphosphate <=> tRNA containing 6-isopentenyladenosine. Dimethylallyl diphosphate + tRNA adenine <=> Diphosphate + tRNA containing 6-isopentenyladenosine (R01122, EC 2.5.1.75). Catalysed by tRNA dimethylallyltransferase: miaA (H9Q77_08490).
Dimethylallyl diphosphate <=> 1-Hydroxy-2-methyl-2-butenyl 4-diphosphate. Dimethylallyl diphosphate + 2 Oxidized ferredoxin + H2O <=> 1-Hydroxy-2-methyl-2-butenyl 4-diphosphate + 2 Reduced ferredoxin + 2 H+ (R08210, EC 1.17.7.4). Catalysed by 4-hydroxy-3-methylbut-2-en-1-yl diphosphate reductase: ispH.
L-Glutamate <=> 2-Oxoglutarate. 2 L-Glutamate + NADP+ <=> L-Glutamine + 2-Oxoglutarate + NADPH + H+ (R00114, EC 1.4.1.13). Catalysed by glutamate synthase (NADPH) large chain: gltB (H9Q77_04345); glutamate synthase (NADPH) small chain: H9Q77_04350, gltA (H9Q77_07855).
L-Glutamate <=> L-Glutamyl 5-phosphate. ATP + L-Glutamate <=> ADP + L-Glutamyl 5-phosphate (R00239, EC 2.7.2.11). Catalysed by glutamate 5-kinase: proB (H9Q77_07925).
L-Glutamate <=> N-Acetyl-L-glutamate. Acetyl-CoA + L-Glutamate <=> CoA + N-Acetyl-L-glutamate (R00259, EC 2.3.1.1). Catalysed by glutamate N-acetyltransferase / amino-acid N-acetyltransferase: argJ (H9Q77_04575); N-acetylglutamate synthase: H9Q77_04570.
N-Acetyl-L-glutamate <=> N-Acetyl-L-glutamate 5-phosphate. ATP + N-Acetyl-L-glutamate <=> ADP + N-Acetyl-L-glutamate 5-phosphate (R02649, EC 2.7.2.8). Catalysed by acetylglutamate kinase: argB (H9Q77_04580).
3-Phospho-D-glycerate <=> 3-Phospho-D-glyceroyl phosphate. ATP + 3-Phospho-D-glycerate <=> ADP + 3-Phospho-D-glyceroyl phosphate (R01512, EC 2.7.2.3). Catalysed by phosphoglycerate kinase: H9Q77_09665.
3-Phospho-D-glycerate <=> 3-Phosphonooxypyruvate. 3-Phospho-D-glycerate + NAD+ <=> 3-Phosphonooxypyruvate + NADH + H+ (R01513, EC 1.1.1.95). Catalysed by D-3-phosphoglycerate dehydrogenase / 2-oxoglutarate reductase: H9Q77_09300.
L-Serine <=> Pyruvate. L-Serine <=> Pyruvate + Ammonia (R00220, EC 4.3.1.17, 4.3.1.19). Catalysed by L-serine dehydratase: sdaAA (H9Q77_08380), sdaAB (H9Q77_08385); threonine dehydratase: H9Q77_07160.
L-Serine <=> O-Phospho-L-serine. O-Phospho-L-serine + H2O <=> L-Serine + Orthophosphate (R00582, EC 3.1.3.3). Catalysed by phosphoserine / homoserine phosphotransferase: thrH.
O-Phospho-L-serine <=> 3-Phosphonooxypyruvate. O-Phospho-L-serine + 2-Oxoglutarate <=> 3-Phosphonooxypyruvate + L-Glutamate (R04173, EC 2.6.1.52). Catalysed by phosphoserine aminotransferase: H9Q77_07120, serC (H9Q77_09305).
L-Cystathionine <=> L-Homocysteine. L-Cystathionine + H2O <=> L-Homocysteine + Ammonia + Pyruvate (R01286, EC 4.4.1.13). Catalysed by cysteine-S-conjugate beta-lyase: H9Q77_08795.
L-Homocysteine <=> L-Methionine. 5-Methyltetrahydrofolate + L-Homocysteine <=> Tetrahydrofolate + L-Methionine (R00946, EC 2.1.1.13). Catalysed by 5-methyltetrahydrofolate--homocysteine methyltransferase: H9Q77_08000; methionine synthase / methylenetetrahydrofolate reductase (NADH): H9Q77_05810.
2-(2'-Methylthio)ethylmalic acid <=> 3-(2'-Methylthio)ethylmalic acid (R08620, EC 4.2.1.170). Catalysed by 3-isopropylmalate/(R)-2-methylmalate dehydratase large subunit: leuC.
2-Oxo-5-methylthiopentanoic acid <=> Homomethionine. 2-Oxo-5-methylthiopentanoic acid + L-Amino acid <=> Homomethionine + 2-Oxo acid (R08622, EC 2.6.1.-). Catalysed by branched-chain amino acid aminotransferase: H9Q77_10125.
2-Phospho-D-glycerate <=> Phosphoenolpyruvate. 2-Phospho-D-glycerate <=> Phosphoenolpyruvate + H2O (R00658, EC 4.2.1.11). Catalysed by enolase 1/2/3: eno (H9Q77_06755), eno (H9Q77_11015).
2-Phospho-D-glycerate <=> 3-Phospho-D-glycerate (R01518, EC 5.4.2.12). Catalysed by 2,3-bisphosphoglycerate-independent phosphoglycerate mutase: H9Q77_06745.
Ammonia <=> Carbamoyl phosphate. ATP + Ammonia + HCO3- <=> ADP + Carbamoyl phosphate + H2O (R00150, EC 2.7.2.2). Catalysed by carbamate kinase: H9Q77_03810.
Ammonia <=> L-Glutamine. L-Glutamine + H2O <=> L-Glutamate + Ammonia (R00256, EC 6.3.5.5). Catalysed by carbamoyl-phosphate synthase large subunit: carB; carbamoyl-phosphate synthase small subunit: H9Q77_11085.
L-Proline <=> (S)-1-Pyrroline-5-carboxylate. L-Proline + NAD+ <=> (S)-1-Pyrroline-5-carboxylate + NADH + H+ (R01248, EC 1.5.1.2). Catalysed by pyrroline-5-carboxylate reductase: proC (H9Q77_02375).
L-Proline <=> (S)-1-Pyrroline-5-carboxylate. L-Proline + NADP+ <=> (S)-1-Pyrroline-5-carboxylate + NADPH + H+ (R01251, EC 1.5.1.2). Catalysed by pyrroline-5-carboxylate reductase: proC.
Phosphatidate <=> CDP-diacylglycerol. CTP + Phosphatidate <=> Diphosphate + CDP-diacylglycerol (R01799, EC 2.7.7.41). Catalysed by phosphatidate cytidylyltransferase: H9Q77_05165.
Phosphatidate <=> 1-Acyl-sn-glycerol 3-phosphate. Phosphatidate + CoA <=> 1-Acyl-sn-glycerol 3-phosphate + Acyl-CoA (R02241, EC 2.3.1.51). Catalysed by 1-acyl-sn-glycerol-3-phosphate acyltransferase: H9Q77_00805, H9Q77_02045.
L-Glutamate 5-semialdehyde <=> L-Glutamyl 5-phosphate. L-Glutamate 5-semialdehyde + Orthophosphate + NADP+ <=> L-Glutamyl 5-phosphate + NADPH + H+ (R03313, EC 1.2.1.41). Catalysed by glutamate-5-semialdehyde dehydrogenase: H9Q77_07940.
N-Acetyl-L-glutamate 5-semialdehyde <=> N-Acetyl-L-glutamate 5-phosphate. N-Acetyl-L-glutamate 5-semialdehyde + Orthophosphate + NADP+ <=> N-Acetyl-L-glutamate 5-phosphate + NADPH + H+ (R03443, EC 1.2.1.38). Catalysed by N-acetyl-gamma-glutamyl-phosphate reductase: H9Q77_04565.
S-Adenosylmethioninamine + Putrescine <=> Spermidine. S-Adenosylmethioninamine + Putrescine <=> 5'-Methylthioadenosine + Spermidine (R01920, EC 2.5.1.16). Catalysed by spermidine synthase: speE (H9Q77_11005).
sn-Glycerol 3-phosphate <=> Glycerone phosphate. sn-Glycerol 3-phosphate + NAD+ <=> Glycerone phosphate + NADH + H+ (R00842, EC 1.1.1.94). Catalysed by glycerol-3-phosphate dehydrogenase (NAD(P)+): H9Q77_07305.
sn-Glycerol 3-phosphate <=> Glycerone phosphate. sn-Glycerol 3-phosphate + NADP+ <=> Glycerone phosphate + NADPH + H+ (R00844, EC 1.1.1.94). Catalysed by glycerol-3-phosphate dehydrogenase (NAD(P)+): H9Q77_07305.
sn-Glycerol 3-phosphate <=> Glycerone phosphate. sn-Glycerol 3-phosphate + FAD <=> Glycerone phosphate + FADH2 (R00848, EC 1.1.5.3). Catalysed by glycerol-3-phosphate dehydrogenase: H9Q77_01250.
sn-Glycerol 3-phosphate <=> 1-Acyl-sn-glycerol 3-phosphate. Acyl phosphate + sn-Glycerol 3-phosphate <=> 1-Acyl-sn-glycerol 3-phosphate + Orthophosphate (R12241, EC 2.3.1.275). Catalysed by acyl phosphate:glycerol-3-phosphate acyltransferase: H9Q77_03865, plsY (H9Q77_07300).
D-Ribulose 5-phosphate <=> D-Xylulose 5-phosphate (R01529, EC 5.1.3.1). Catalysed by ribulose-phosphate 3-epimerase: rpe (H9Q77_15220).
D-Fructose 6-phosphate <=> D-Fructose 1,6-bisphosphate. ATP + D-Fructose 6-phosphate <=> ADP + D-Fructose 1,6-bisphosphate (R00756, EC 2.7.1.11). Catalysed by 6-phosphofructokinase 1: pfkA (H9Q77_02365); ATP-dependent phosphofructokinase / diphosphate-dependent phosphofructokinase: H9Q77_07065, H9Q77_15000.
D-Fructose 1,6-bisphosphate <=> Glycerone phosphate + D-Glyceraldehyde 3-phosphate (R01068, EC 4.1.2.13). Catalysed by fructose-bisphosphate aldolase, class II: fba (H9Q77_01085).
D-Glyceraldehyde 3-phosphate <=> Glycerone phosphate (R01015, EC 5.3.1.1). Catalysed by triosephosphate isomerase (TIM): H9Q77_09660.
D-Glyceraldehyde 3-phosphate <=> 3-Phospho-D-glyceroyl phosphate. D-Glyceraldehyde 3-phosphate + Orthophosphate + NAD+ <=> 3-Phospho-D-glyceroyl phosphate + NADH + H+ (R01061, EC 1.2.1.12). Catalysed by glyceraldehyde 3-phosphate dehydrogenase (phosphorylating): gap (H9Q77_09670).
D-Glyceraldehyde 3-phosphate + D-Fructose 6-phosphate <=> D-Erythrose 4-phosphate + D-Xylulose 5-phosphate. D-Fructose 6-phosphate + D-Glyceraldehyde 3-phosphate <=> D-Erythrose 4-phosphate + D-Xylulose 5-phosphate (R01067, EC 2.2.1.1). Catalysed by transketolase: H9Q77_01030, H9Q77_01035.
D-Glyceraldehyde 3-phosphate + Sedoheptulose 7-phosphate <=> D-Xylulose 5-phosphate + D-Ribose 5-phosphate. Sedoheptulose 7-phosphate + D-Glyceraldehyde 3-phosphate <=> D-Ribose 5-phosphate + D-Xylulose 5-phosphate (R01641, EC 2.2.1.1). Catalysed by transketolase: H9Q77_01030, H9Q77_01035.
D-Ribose 5-phosphate <=> 5-Phospho-alpha-D-ribose 1-diphosphate. ATP + D-Ribose 5-phosphate <=> AMP + 5-Phospho-alpha-D-ribose 1-diphosphate (R01049, EC 2.7.6.1). Catalysed by ribose-phosphate pyrophosphokinase: H9Q77_07285, H9Q77_13170.
D-Ribose 5-phosphate <=> D-Ribulose 5-phosphate (R01056, EC 5.3.1.6). Catalysed by ribose 5-phosphate isomerase B: rpiB (H9Q77_01745).
D-Glyceraldehyde 3-phosphate + Sedoheptulose 7-phosphate <=> D-Erythrose 4-phosphate + D-Fructose 6-phosphate. Sedoheptulose 7-phosphate + D-Glyceraldehyde 3-phosphate <=> D-Erythrose 4-phosphate + D-Fructose 6-phosphate (R08575, EC 2.2.1.2). Catalysed by transaldolase: fsa (H9Q77_05190).
D-Fructose 6-phosphate <=> D-Fructose 1,6-bisphosphate. D-Fructose 1,6-bisphosphate + H2O <=> D-Fructose 6-phosphate + Orthophosphate (R00762, EC 3.1.3.11). Catalysed by fructose-1,6-bisphosphatase III: H9Q77_09205.
D-Fructose 6-phosphate <=> D-Fructose 1,6-bisphosphate. Diphosphate + D-Fructose 6-phosphate <=> Orthophosphate + D-Fructose 1,6-bisphosphate (R00764, EC 2.7.1.90). Catalysed by ATP-dependent phosphofructokinase / diphosphate-dependent phosphofructokinase: H9Q77_07065, H9Q77_15000.
Indole <=> L-Tryptophan. L-Serine + Indole <=> L-Tryptophan + H2O (R00674, EC 4.2.1.20). Catalysed by tryptophan synthase alpha chain: H9Q77_07115; tryptophan synthase beta chain: trpB.
meso-2,6-Diaminoheptanedioate <=> L-2-Amino-6-oxoheptanedioate. meso-2,6-Diaminoheptanedioate + NADP+ + H2O <=> L-2-Amino-6-oxoheptanedioate + Ammonia + NADPH + H+ (R02755, EC 1.4.1.16). Catalysed by diaminopimelate dehydrogenase: H9Q77_06990.
L-Arginine <=> Agmatine. L-Arginine <=> Agmatine + CO2 (R00566, EC 4.1.1.19). Catalysed by arginine decarboxylase: H9Q77_00890, H9Q77_11010.
Agmatine <=> Putrescine. Agmatine + H2O <=> Putrescine + Urea (R01157, EC 3.5.3.11). Catalysed by agmatinase: speB (H9Q77_11000).
Agmatine <=> N1-[(S)-3-amino-3-carboxypropyl]agmatine. N1-[(S)-3-amino-3-carboxypropyl]agmatine + NADP+ + H2O <=> Agmatine + L-Aspartate 4-semialdehyde + NADPH + H+ (R13291, EC 1.5.1.55). Catalysed by carboxyaminopropylagmatine dehydrogenase: H9Q77_10995.
N1-[(S)-3-amino-3-carboxypropyl]agmatine <=> N1-(3-Aminopropyl)agmatine. N1-[(S)-3-amino-3-carboxypropyl]agmatine <=> N1-(3-Aminopropyl)agmatine + CO2 (R13284, EC 4.1.1.127). Catalysed by carboxyaminopropylagmatine decarboxylase: nspC (H9Q77_10990).
Prephenate <=> 3-(4-Hydroxyphenyl)pyruvate. Prephenate + NAD+ <=> 3-(4-Hydroxyphenyl)pyruvate + CO2 + NADH + H+ (R01728, EC 1.3.1.12). Catalysed by prephenate dehydrogenase: H9Q77_07555.
Isocitrate <=> Oxalosuccinate. Isocitrate + NADP+ <=> Oxalosuccinate + NADPH + H+ (R01899, EC 1.1.1.42). Catalysed by isocitrate dehydrogenase: H9Q77_07620.
Oxalosuccinate <=> 2-Oxoglutarate. Oxalosuccinate <=> 2-Oxoglutarate + CO2 (R00268, EC 1.1.1.42). Catalysed by isocitrate dehydrogenase: H9Q77_07620.
(S)-Malate <=> Fumarate. (S)-Malate <=> Fumarate + H2O (R01082, EC 4.2.1.2). Catalysed by fumarate hydratase subunit alpha: H9Q77_00795; fumarate hydratase subunit beta: H9Q77_00800.
D-Glucose 1-phosphate <=> alpha-D-Glucose 6-phosphate (R00959, EC 5.4.2.2). Catalysed by phosphoglucomutase: H9Q77_13665.
alpha-D-Glucose 6-phosphate <=> beta-D-Glucose 6-phosphate (R02739, EC 5.3.1.9). Catalysed by glucose-6-phosphate isomerase: H9Q77_15565.
D-Glucono-1,5-lactone 6-phosphate <=> 6-Phospho-D-gluconate. D-Glucono-1,5-lactone 6-phosphate + H2O <=> 6-Phospho-D-gluconate (R02035, EC 3.1.1.31). Catalysed by 6-phosphogluconolactonase: H9Q77_07405.
alpha-D-Glucose 6-phosphate <=> beta-D-Fructose 6-phosphate (R02740, EC 5.3.1.9). Catalysed by glucose-6-phosphate isomerase: H9Q77_15565.
alpha-D-Glucose 6-phosphate <=> D-Fructose 6-phosphate (R13199, EC 5.3.1.9). Catalysed by glucose-6-phosphate isomerase: H9Q77_15565.
D-Glucose 1-phosphate <=> D-Glucose 6-phosphate (R08639, EC 5.4.2.2). Catalysed by phosphoglucomutase: H9Q77_13665.
D-Glucose 6-phosphate <=> D-Glucose. ATP + D-Glucose <=> ADP + D-Glucose 6-phosphate (R00299, EC 2.7.1.2). Catalysed by glucokinase: H9Q77_01055.
D-Glucose 6-phosphate <=> D-Fructose 6-phosphate (R00771, EC 5.3.1.9). Catalysed by glucose-6-phosphate isomerase: H9Q77_15565.
Starch <=> D-Glucose 1-phosphate. Starch + Orthophosphate <=> Amylose + D-Glucose 1-phosphate (R02111, EC 2.4.1.1). Catalysed by glycogen phosphorylase: H9Q77_02015, H9Q77_15135; 4-alpha-glucanotransferase: malQ (H9Q77_10820), malQ (H9Q77_15115).
Starch <=> Maltose + Dextrin. Starch <=> Dextrin + Maltose (R02112, EC 3.2.1.1, 3.2.1.133). Catalysed by alpha-amylase: H9Q77_15205; cyclomaltodextrinase / maltogenic alpha-amylase / neopullulanase: H9Q77_00120, H9Q77_01245, H9Q77_09870, H9Q77_16280.
Maltodextrin <=> Maltose. Maltodextrin + H2O <=> Maltose (R11262, EC 3.2.1.1, 3.2.1.133). Catalysed by alpha-amylase: H9Q77_15205; cyclomaltodextrinase / maltogenic alpha-amylase / neopullulanase: H9Q77_00120, H9Q77_01245, H9Q77_09870, H9Q77_16280.
L-Homoserine <=> O-Succinyl-L-homoserine. Succinyl-CoA + L-Homoserine <=> CoA + O-Succinyl-L-homoserine (R01777, EC 2.3.1.46). Catalysed by homoserine O-succinyltransferase/O-acetyltransferase: metA (H9Q77_08900).
O-Succinyl-L-homoserine <=> Succinate + L-Cystathionine. O-Succinyl-L-homoserine + L-Cysteine <=> L-Cystathionine + Succinate (R03260, EC 2.5.1.48). Catalysed by cystathionine gamma-synthase: H9Q77_08800.
L-Threonine <=> Glycine. L-Threonine <=> Glycine + Acetaldehyde (R00751, EC 4.1.2.48). Catalysed by threonine aldolase: H9Q77_06270.
L-Threonine <=> 2-Oxobutanoate. L-Threonine <=> 2-Oxobutanoate + Ammonia (R00996, EC 4.3.1.19). Catalysed by threonine dehydratase: H9Q77_07160.
Penicillin <=> 6-Aminopenicillanate. Penicillin + H2O <=> Carboxylate + 6-Aminopenicillanate (R02170, EC 3.5.1.11). Catalysed by penicillin V amidase: H9Q77_16330.
Aminofructose 6-phosphate <=> Iminoerythrose 4-phosphate. Aminofructose 6-phosphate + D-Ribose 5-phosphate <=> Iminoerythrose 4-phosphate + Sedoheptulose 7-phosphate (R06590, EC 2.2.1.1). Catalysed by transketolase: H9Q77_01030, H9Q77_01035.
AMP <=> ADP. ATP + AMP <=> 2 ADP (R00127, EC 2.7.4.3). Catalysed by adenylate kinase: H9Q77_11880.
IMP <=> 1-(5'-Phosphoribosyl)-5-formamido-4-imidazolecarboxamide. IMP + H2O <=> 1-(5'-Phosphoribosyl)-5-formamido-4-imidazolecarboxamide (R01127, EC 3.5.4.10). Catalysed by phosphoribosylaminoimidazolecarboxamide formyltransferase / IMP cyclohydrolase: H9Q77_03665; IMP cyclohydrolase: H9Q77_03660.
IMP <=> Xanthosine 5'-phosphate. IMP + NAD+ + H2O <=> Xanthosine 5'-phosphate + NADH + H+ (R01130, EC 1.1.1.205). Catalysed by IMP dehydrogenase: guaB (H9Q77_03650).
Xanthosine 5'-phosphate <=> Xanthine. Xanthosine 5'-phosphate + Diphosphate <=> Xanthine + 5-Phospho-alpha-D-ribose 1-diphosphate (R02142, EC 2.4.2.22, 2.4.2.8). Catalysed by hypoxanthine phosphoribosyltransferase: hpt (H9Q77_16055); xanthine phosphoribosyltransferase: H9Q77_00160.
Xanthosine 5'-phosphate <=> Xanthosine. Xanthosine 5'-phosphate + H2O <=> Xanthosine + Orthophosphate (R02719, EC 3.1.3.5). Catalysed by 5'-nucleotidase: H9Q77_14695.
Xanthosine <=> Xanthine. Xanthosine + Orthophosphate <=> Xanthine + alpha-D-Ribose 1-phosphate (R02297, EC 2.4.2.1). Catalysed by purine-nucleoside phosphorylase: H9Q77_06930.
L-Asparagine <=> L-Aspartate. ATP + L-Aspartate + Ammonia <=> AMP + Diphosphate + L-Asparagine (R00483, EC 6.3.1.1). Catalysed by aspartate--ammonia ligase: H9Q77_03830.
L-Asparagine <=> L-Aspartate. ATP + L-Aspartate + L-Glutamine + H2O <=> AMP + Diphosphate + L-Asparagine + L-Glutamate (R00578, EC 6.3.5.4). Catalysed by asparagine synthase (glutamine-hydrolysing): H9Q77_05025.
(S)-Lactate <=> Pyruvate. (S)-Lactate + NAD+ <=> Pyruvate + NADH + H+ (R00703, EC 1.1.1.27). Catalysed by L-lactate dehydrogenase: H9Q77_06405.
5-Phosphoribosylamine <=> 5-Phospho-alpha-D-ribose 1-diphosphate. 5-Phosphoribosylamine + Diphosphate + L-Glutamate <=> L-Glutamine + 5-Phospho-alpha-D-ribose 1-diphosphate + H2O (R01072, EC 2.4.2.14). Catalysed by amidophosphoribosyltransferase: H9Q77_09940, H9Q77_09950.
L-Leucine <=> 4-Methyl-2-oxopentanoate. L-Leucine + 2-Oxoglutarate <=> 4-Methyl-2-oxopentanoate + L-Glutamate (R01090, EC 2.6.1.42). Catalysed by branched-chain amino acid aminotransferase: H9Q77_10125.
Butanoyl-CoA <=> Crotonoyl-CoA. Butanoyl-CoA + FAD <=> FADH2 + Crotonoyl-CoA (R01175, EC 1.3.8.1). Catalysed by butyryl-CoA dehydrogenase: H9Q77_11615.
alpha-D-Glucose <=> beta-D-Glucose (R01602, EC 5.1.3.3). Catalysed by aldose 1-epimerase: H9Q77_14980.
beta-D-Glucose <=> beta-D-Glucose 6-phosphate. ATP + beta-D-Glucose <=> ADP + beta-D-Glucose 6-phosphate (R01600, EC 2.7.1.2). Catalysed by glucokinase: H9Q77_01055.
alpha-D-Glucose <=> alpha-D-Glucose 6-phosphate. ATP + alpha-D-Glucose <=> ADP + alpha-D-Glucose 6-phosphate (R01786, EC 2.7.1.2). Catalysed by glucokinase: H9Q77_01055.
N-Acetylornithine <=> N-Acetyl-L-glutamate 5-semialdehyde. N-Acetylornithine + 2-Oxoglutarate <=> N-Acetyl-L-glutamate 5-semialdehyde + L-Glutamate (R02283, EC 2.6.1.11). Catalysed by acetylornithine/N-succinyldiaminopimelate aminotransferase: H9Q77_04585.
Prunasin <=> Mandelonitrile. Prunasin + H2O <=> Mandelonitrile + D-Glucose (R02558, EC 3.2.1.21). Catalysed by beta-glucosidase: H9Q77_00680, H9Q77_06585, H9Q77_10515, H9Q77_16180.
Prunasin <=> Amygdalin. Prunasin + D-Glucose <=> Amygdalin + H2O (R02985, EC 3.2.1.21). Catalysed by beta-glucosidase: H9Q77_00680, H9Q77_06585, H9Q77_10515, H9Q77_16180.
(S)-3-Hydroxybutanoyl-CoA <=> Crotonoyl-CoA. (S)-3-Hydroxybutanoyl-CoA <=> Crotonoyl-CoA + H2O (R03026, EC 4.2.1.150). Catalysed by short-chain-enoyl-CoA hydratase: H9Q77_11625.
(S)-2-Methylbutanoyl-CoA <=> 2-Methylbut-2-enoyl-CoA. (S)-2-Methylbutanoyl-CoA + Acceptor <=> 2-Methylbut-2-enoyl-CoA + Reduced acceptor (R03172, EC 1.3.8.1). Catalysed by butyryl-CoA dehydrogenase: H9Q77_11615.
5-Phosphoribosylamine <=> 5'-Phosphoribosylglycinamide. ATP + 5-Phosphoribosylamine + Glycine <=> ADP + Orthophosphate + 5'-Phosphoribosylglycinamide (R04144, EC 6.3.4.13). Catalysed by phosphoribosylamine---glycine ligase: purD (H9Q77_10645).
5'-Phosphoribosylglycinamide <=> 5'-Phosphoribosyl-N-formylglycinamide. 10-Formyltetrahydrofolate + 5'-Phosphoribosylglycinamide <=> Tetrahydrofolate + 5'-Phosphoribosyl-N-formylglycinamide (R04325, EC 2.1.2.2). Catalysed by phosphoribosylglycinamide formyltransferase 1: H9Q77_10650.
5'-Phosphoribosyl-N-formylglycinamide <=> 2-(Formamido)-N1-(5'-phosphoribosyl)acetamidine. ATP + 5'-Phosphoribosyl-N-formylglycinamide + L-Glutamine + H2O <=> ADP + Orthophosphate + 2-(Formamido)-N1-(5'-phosphoribosyl)acetamidine + L-Glutamate (R04463, EC 6.3.5.3). Catalysed by phosphoribosylformylglycinamidine synthase: H9Q77_11105.
2-(Formamido)-N1-(5'-phosphoribosyl)acetamidine <=> Aminoimidazole ribotide. ATP + 2-(Formamido)-N1-(5'-phosphoribosyl)acetamidine <=> ADP + Orthophosphate + Aminoimidazole ribotide (R04208, EC 6.3.3.1). Catalysed by phosphoribosylformylglycinamidine cyclo-ligase: H9Q77_10655.
5-Carboxyamino-1-(5-phospho-D-ribosyl)imidazole <=> 1-(5-Phospho-D-ribosyl)-5-amino-4-imidazolecarboxylate (R07405, EC 5.4.99.18). Catalysed by 5-(carboxyamino)imidazole ribonucleotide mutase: purE (H9Q77_10660).
1-(5-Phospho-D-ribosyl)-5-amino-4-imidazolecarboxylate <=> 1-(5'-Phosphoribosyl)-5-amino-4-(N-succinocarboxamide)-imidazole. ATP + 1-(5-Phospho-D-ribosyl)-5-amino-4-imidazolecarboxylate + L-Aspartate <=> ADP + Orthophosphate + 1-(5'-Phosphoribosyl)-5-amino-4-(N-succinocarboxamide)-imidazole (R04591, EC 6.3.2.6). Catalysed by phosphoribosylaminoimidazole-succinocarboxamide synthase: H9Q77_09955.
1-(5'-Phosphoribosyl)-5-amino-4-(N-succinocarboxamide)-imidazole <=> 1-(5'-Phosphoribosyl)-5-amino-4-imidazolecarboxamide. 1-(5'-Phosphoribosyl)-5-amino-4-(N-succinocarboxamide)-imidazole <=> Fumarate + 1-(5'-Phosphoribosyl)-5-amino-4-imidazolecarboxamide (R04559, EC 4.3.2.2). Catalysed by adenylosuccinate lyase: H9Q77_09945.
1-(5'-Phosphoribosyl)-5-amino-4-imidazolecarboxamide <=> 1-(5'-Phosphoribosyl)-5-formamido-4-imidazolecarboxamide. 10-Formyltetrahydrofolate + 1-(5'-Phosphoribosyl)-5-amino-4-imidazolecarboxamide <=> Tetrahydrofolate + 1-(5'-Phosphoribosyl)-5-formamido-4-imidazolecarboxamide (R04560, EC 2.1.2.3). Catalysed by phosphoribosylaminoimidazolecarboxamide formyltransferase / IMP cyclohydrolase: H9Q77_03665.
D-Fructose <=> D-Fructose 6-phosphate. ATP + D-Fructose <=> ADP + D-Fructose 6-phosphate (R00760, EC 2.7.1.4). Catalysed by fructokinase: H9Q77_00280, H9Q77_00530, H9Q77_14545.
Sucrose <=> D-Fructose. Sucrose + H2O <=> D-Fructose + D-Glucose (R00801, EC 3.2.1.20, 3.2.1.26). Catalysed by alpha-glucosidase: H9Q77_14255, H9Q77_16045; beta-fructofuranosidase: H9Q77_00650, H9Q77_02970.
Sinigrin-6-phosphate + H2O <=> Allyl isothiocyanate + Sulfate + D-Glucose 6-phosphate (R13792, EC 3.2.1.86). Catalysed by 6-phospho-beta-glucosidase: ascB (H9Q77_12140).

Other genes on the map:
H9Q77_06300: pyruvate, phosphate dikinase [K01006; EC 2.7.9.1]
plsX (H9Q77_07135): phosphate acyltransferase PlsX [K03621; EC 2.3.1.274]

This pathway is Biosynthesis of secondary metabolites - Simiaoa sunii.
KEGG pathway ssun01110

Modules complete in this genome:
Lysine biosynthesis, DAP aminotransferase pathway, aspartate => lysine (M00527)
Valine/isoleucine biosynthesis, pyruvate => valine / 2-oxobutanoate => isoleucine (M00019)
Cysteine biosynthesis, serine => cysteine (M00021)
Tryptophan biosynthesis, chorismate => tryptophan (M00023)
Threonine biosynthesis, aspartate => homoserine => threonine (M00018)
Leucine biosynthesis, 2-oxoisovalerate => 2-oxoisocaproate (M00432)
dTDP-L-Rha biosynthesis, Glc-1P => dTDP-L-Rha (M00793)

Related pathways:
Glycolysis / Gluconeogenesis; Citrate cycle (TCA cycle); Pentose phosphate pathway; Ascorbate and aldarate metabolism; Arginine biosynthesis; Purine metabolism; Alanine, aspartate and glutamate metabolism; Glycine, serine and threonine metabolism; Monobactam biosynthesis; Cysteine and methionine metabolism; Valine, leucine and isoleucine degradation; Valine, leucine and isoleucine biosynthesis; Lysine biosynthesis; Carbapenem biosynthesis; Histidine metabolism; Phenylalanine, tyrosine and tryptophan biosynthesis; Novobiocin biosynthesis; Cyanoamino acid metabolism; Starch and sucrose metabolism; Streptomycin biosynthesis; Polyketide sugar unit biosynthesis; Acarbose and validamycin biosynthesis; Glycerophospholipid metabolism; Glyoxylate and dicarboxylate metabolism; Butanoate metabolism; Riboflavin metabolism; Pantothenate and CoA biosynthesis; Porphyrin metabolism; Terpenoid backbone biosynthesis; Biosynthesis of various plant secondary metabolites
